# Homologous recombination - Sphingopyxis sp. BSN-002
KEGG pathway spbs03440
Organism: Sphingopyxis sp. BSN-002 (Prokaryotes > Bacteria > Alphaproteobacteria > Sphingopyxis)
The steps and any description are KEGG's general ones. This genome's genes are matched to them by orthology.
Class: Genetic Information Processing > Replication and repair

## Genes
- recJ (L7H23_09740): (GenBank) single-stranded-DNA-specific exonuclease RecJ [K07462; EC 3.1.-.-]
- ssb (L7H23_10150): (GenBank) single-stranded DNA-binding protein [K03111]
- recF (L7H23_16805): (GenBank) DNA replication/repair protein RecF [K03629]
- recO (L7H23_01785): (GenBank) DNA repair protein RecO [K03584]
- recR (L7H23_17720): (GenBank) recombination mediator RecR [K06187]
- recA (L7H23_04910): (GenBank) recombinase RecA [K03553]
- polA (L7H23_16085): (GenBank) DNA polymerase I [K02335; EC 2.7.7.7]
- ruvA (L7H23_15630): (GenBank) Holliday junction branch migration protein RuvA [K03550]
- ruvB (L7H23_15620): (GenBank) Holliday junction branch migration DNA helicase RuvB [K03551; EC 5.6.2.4]
- ruvC (L7H23_15635): (GenBank) crossover junction endodeoxyribonuclease RuvC [K01159; EC 3.1.21.10]
- recG (L7H23_16425): (GenBank) ATP-dependent DNA helicase RecG [K03655; EC 5.6.2.4]
- dnaE (L7H23_02690): (GenBank) DNA polymerase III subunit alpha [K02337; EC 2.7.7.7]
- dnaN (L7H23_17515): (GenBank) DNA polymerase III subunit beta [K02338; EC 2.7.7.7]
- L7H23_18315: DNA polymerase III subunit gamma/tau [K02343; EC 2.7.7.7]
- holA (L7H23_10015): (GenBank) DNA polymerase III subunit delta [K02340; EC 2.7.7.7]
- L7H23_01490: DNA polymerase III subunit delta' [K02341; EC 2.7.7.7]
- dnaQ (L7H23_10620): (GenBank) DNA polymerase III subunit epsilon [K02342; EC 2.7.7.7]
- L7H23_05115: DNA polymerase III subunit chi [K02339; EC 2.7.7.7]
- L7H23_12925: primosomal protein N' [K04066; EC 5.6.2.4]
